One subsystem of blankName (saracardoso/Metabolic_Models), a genome-scale metabolic model of Homo sapiens: 75 reactions and 53 genes.

1. MAR02472, EC 1.14.19.-
   H+ + linolenoyl-CoA + NADPH + O2 -> (6Z,9Z,12Z,15Z)-octadecatetraenoyl-CoA + 2 H2O + NADP+  (cytosol)
   Genes: FADS2 or FADS1 or FADS3

2. MAR02475, EC 2.3.1.199
   (6Z,9Z,12Z,15Z)-octadecatetraenoyl-CoA + H+ + malonyl-CoA -> 3-keto-eicosa-8,11,14,17-all-cis-tetraenoyl-CoA + CO2 + CoA  (cytosol)
   Genes: ELOVL5 or ELOVL1 or ELOVL4 or ELOVL3 or ELOVL7 or ELOVL6 or ELOVL2
   Evidence: PMID 10970790, 10970790

3. MAR02478, EC 1.1.1.330
   3-keto-eicosa-8,11,14,17-all-cis-tetraenoyl-CoA + H+ + NADPH -> 3(S)-hydroxy-all-cis-8,11,14,17-eicosatetraenoyl-CoA + NADP+  (cytosol)
   Genes: HSD17B12
   Evidence: PMID 10970790, 10970790

4. MAR02480, EC 4.2.1.134
   3(S)-hydroxy-all-cis-8,11,14,17-eicosatetraenoyl-CoA -> eicosa-(2E,8Z,11Z,14Z,17Z)-pentaenoyl-CoA + H2O  (cytosol)
   Genes: HACD3 or HIGD2A or HACD1 or HACD4 or HACD2
   Evidence: PMID 10970790, 10970790

5. MAR02482, EC 1.3.1.93
   eicosa-(2E,8Z,11Z,14Z,17Z)-pentaenoyl-CoA + H+ + NADPH -> (8Z,11Z,14Z,17Z)-eicosatetraenoyl-CoA + NADP+  (cytosol)
   Genes: TECR or TECRL
   Evidence: PMID 10970790, 10970790

6. MAR02484, EC 1.14.19.-
   (8Z,11Z,14Z,17Z)-eicosatetraenoyl-CoA + H+ + NADPH + O2 -> (5Z,8Z,11Z,14Z,17Z)-eicosapentaenoyl-CoA + 2 H2O + NADP+  (cytosol)
   Genes: FADS2 or FADS1 or FADS3 Closed in the default model.

7. MAR02486, EC 2.3.1.199
   (5Z,8Z,11Z,14Z,17Z)-eicosapentaenoyl-CoA + H+ + malonyl-CoA -> 3-oxo-docosa-7,10,13,16,19-all-cis-pentaenoyl-CoA + CO2 + CoA  (cytosol)
   Genes: ELOVL5 or ELOVL1 or ELOVL4 or ELOVL3 or ELOVL7 or ELOVL6 or ELOVL2
   Evidence: PMID 10970790, 10970790

8. MAR02489, EC 1.1.1.330
   3-oxo-docosa-7,10,13,16,19-all-cis-pentaenoyl-CoA + H+ + NADPH -> 3(S)-hydroxy-docosa-7,10,13,16,19-all-cis-pentaenoyl-CoA + NADP+  (cytosol)
   Genes: HSD17B12
   Evidence: PMID 10970790, 10970790

9. MAR02491, EC 4.2.1.134
   3(S)-hydroxy-docosa-7,10,13,16,19-all-cis-pentaenoyl-CoA -> 2-trans-7,10,13,16,19-all-cis-docosahexaenoyl-CoA + H2O  (cytosol)
   Genes: HACD3 or HIGD2A or HACD1 or HACD4 or HACD2
   Evidence: PMID 10970790, 10970790

10. MAR02493, EC 1.3.1.93
   2-trans-7,10,13,16,19-all-cis-docosahexaenoyl-CoA + H+ + NADPH -> (7Z,10Z,13Z,16Z,19Z)-docosapentaenoyl-CoA + NADP+  (cytosol)
   Genes: TECR or TECRL
   Evidence: PMID 10970790, 10970790

11. MAR02495
   (7Z,10Z,13Z,16Z,19Z)-docosapentaenoyl-CoA + H+ + NADPH + O2 -> (4Z,7Z,10Z,13Z,16Z,19Z)-docosahexaenoyl-CoA + 2 H2O + NADP+  (cytosol) Closed in the default model.

12. MAR02497, EC 2.3.1.199
   (7Z,10Z,13Z,16Z,19Z)-docosapentaenoyl-CoA + H+ + malonyl-CoA -> 3-oxo-tetracosa-9,12,15,18,21-all-cis-pentaenoyl-CoA + CO2 + CoA  (cytosol)
   Genes: ELOVL5 or ELOVL1 or ELOVL4 or ELOVL3 or ELOVL7 or ELOVL6 or ELOVL2
   Evidence: PMID 10970790, 10970790 Closed in the default model.

13. MAR02499, EC 1.1.1.330
   3-oxo-tetracosa-9,12,15,18,21-all-cis-pentaenoyl-CoA + H+ + NADPH -> 3(S)-hydroxy-tetracosa-9,12,15,18,21-all-cis-pentaenoyl-CoA + NADP+  (cytosol)
   Genes: HSD17B12
   Evidence: PMID 10970790, 10970790

14. MAR02501, EC 4.2.1.134
   3(S)-hydroxy-tetracosa-9,12,15,18,21-all-cis-pentaenoyl-CoA -> 2-trans-9,12,15,18,21-all-cis-tetracosahexaenoyl-CoA + H2O  (cytosol)
   Genes: HACD3 or HIGD2A or HACD1 or HACD4 or HACD2
   Evidence: PMID 10970790, 10970790

15. MAR02503, EC 1.3.1.93
   2-trans-9,12,15,18,21-all-cis-tetracosahexaenoyl-CoA + H+ + NADPH -> (9Z,12Z,15Z,18Z,21Z)-tetracosapentaenoyl-CoA + NADP+  (cytosol)
   Genes: TECR or TECRL
   Evidence: PMID 10970790, 10970790

16. MAR02505, EC 1.14.19.3
   (9Z,12Z,15Z,18Z,21Z)-tetracosapentaenoyl-CoA + H+ + NADH + O2 -> (6Z,9Z,12Z,15Z,18Z,21Z)-tetracosahexaenoyl-CoA + 2 H2O + NAD+  (cytosol)
   Genes: FADS2 or FADS1 or FADS3

17. MAR02515, EC 2.3.1.199
   (8Z,11Z,14Z,17Z)-eicosatetraenoyl-CoA + H+ + malonyl-CoA -> 3-oxo-docosa-10,13,16,19-all-cis-tetraenoyl-CoA + CO2 + CoA  (cytosol)
   Genes: ELOVL5 or ELOVL1 or ELOVL4 or ELOVL3 or ELOVL7 or ELOVL6 or ELOVL2
   Evidence: PMID 10970790, 10970790

18. MAR02516, EC 1.1.1.330
   3-oxo-docosa-10,13,16,19-all-cis-tetraenoyl-CoA + H+ + NADPH -> 3(S)-hydroxy-docosa-10,13,16,19-all-cis-tetraenoyl-CoA + NADP+  (cytosol)
   Genes: HSD17B12
   Evidence: PMID 10970790, 10970790

19. MAR02518, EC 4.2.1.134
   3(S)-hydroxy-docosa-10,13,16,19-all-cis-tetraenoyl-CoA -> H2O + trans,cis,cis,cis,cis-2,10,13,16,19-docosapentaenoyl-CoA  (cytosol)
   Genes: HACD3 or HIGD2A or HACD1 or HACD4 or HACD2
   Evidence: PMID 10970790, 10970790

20. MAR02520, EC 1.3.1.93
   H+ + NADPH + trans,cis,cis,cis,cis-2,10,13,16,19-docosapentaenoyl-CoA -> 10,13,16,19-docosatetraenoyl-CoA + NADP+  (cytosol)
   Genes: TECR or TECRL
   Evidence: PMID 10970790, 10970790

21. MAR02522, EC 2.3.1.199
   10,13,16,19-docosatetraenoyl-CoA + H+ + malonyl-CoA -> 3-oxo-tetracosa-12,15,18,21-all-cis-tetraenoyl-CoA + CO2 + CoA  (cytosol)
   Genes: ELOVL5 or ELOVL1 or ELOVL4 or ELOVL3 or ELOVL7 or ELOVL6 or ELOVL2
   Evidence: PMID 10970790, 10970790

22. MAR02524, EC 1.1.1.330
   3-oxo-tetracosa-12,15,18,21-all-cis-tetraenoyl-CoA + H+ + NADPH -> 3(S)-hydroxy-tetracosa-12,15,18,21-all-cis-tetraenoyl-CoA + NADP+  (cytosol)
   Genes: HSD17B12
   Evidence: PMID 10970790, 10970790

23. MAR02526, EC 4.2.1.134
   3(S)-hydroxy-tetracosa-12,15,18,21-all-cis-tetraenoyl-CoA -> H2O + trans,cis,cis,cis,cis-2,12,15,18,21-tetracosapentaenoyl-CoA  (cytosol)
   Genes: HACD3 or HIGD2A or HACD1 or HACD4 or HACD2
   Evidence: PMID 10970790, 10970790

24. MAR02528, EC 1.3.1.93
   H+ + NADPH + trans,cis,cis,cis,cis-2,12,15,18,21-tetracosapentaenoyl-CoA -> 12,15,18,21-tetracosatetraenoyl-CoA + NADP+  (cytosol)
   Genes: TECR or TECRL
   Evidence: PMID 10970790, 10970790

25. MAR02510, EC 1.3.3.6
   (6Z,9Z,12Z,15Z,18Z,21Z)-tetracosahexaenoyl-CoA + O2 -> delta2-THA-CoA + H2O2  (peroxisome)
   Genes: ACOX3 or ACOX1
   Evidence: PMID 11734209, 11734209

26. MAR02511, EC 4.2.1.17
   delta2-THA-CoA + H2O -> 3-hydroxy-THA-CoA  (peroxisome)
   Genes: HADHA and EHHADH and ECI1 and ECI2
   Evidence: PMID 11734209, 11734209

27. MAR02512, EC 1.1.1.35, 1.1.1.211
   3-hydroxy-THA-CoA + NAD+ -> 3-keto-THA-CoA + H+ + NADH  (peroxisome)
   Genes: ACAA1 and EHHADH and HSD17B4
   Evidence: PMID 11734209, 11734209

28. MAR02513, EC 2.3.1.16
   3-keto-THA-CoA + CoA -> (4Z,7Z,10Z,13Z,16Z,19Z)-docosahexaenoyl-CoA + acetyl-CoA  (peroxisome)
   Genes: ACAA1 and MYO5B
   Evidence: PMID 11734209, 11734209

29. MAR02530, EC 2.3.1.199
   H+ + linolenoyl-CoA + malonyl-CoA -> 3-oxoeicosa-cis,cis,cis-11,14,17-trienoyl-CoA + CO2 + CoA  (cytosol)
   Genes: ELOVL5 or ELOVL1 or ELOVL4 or ELOVL3 or ELOVL7 or ELOVL6 or ELOVL2
   Evidence: PMID 10970790, 10970790

30. MAR02533, EC 1.1.1.330
   3-oxoeicosa-cis,cis,cis-11,14,17-trienoyl-CoA + H+ + NADPH -> (3S)-hydroxy-eicosa-cis,cis,cis-11,14,17-trienoyl-CoA + NADP+  (cytosol)
   Genes: HSD17B12
   Evidence: PMID 10970790, 10970790

31. MAR02535, EC 4.2.1.134
   (3S)-hydroxy-eicosa-cis,cis,cis-11,14,17-trienoyl-CoA -> H2O + trans,cis,cis,cis-2,11,14,17-eicosatetraenoyl-CoA  (cytosol)
   Genes: HACD3 or HIGD2A or HACD1 or HACD4 or HACD2
   Evidence: PMID 10970790, 10970790

32. MAR02537, EC 1.3.1.93
   H+ + NADPH + trans,cis,cis,cis-2,11,14,17-eicosatetraenoyl-CoA -> (11Z,14Z,17Z)-eicosatrienoyl-CoA + NADP+  (cytosol)
   Genes: TECR or TECRL
   Evidence: PMID 10970790, 10970790

33. MAR02540, EC 2.3.1.199
   (11Z,14Z,17Z)-eicosatrienoyl-CoA + H+ + malonyl-CoA -> 3-oxo-docosa-13,16,19-all-cis-trienoyl-CoA + CO2 + CoA  (cytosol)
   Genes: ELOVL5 or ELOVL1 or ELOVL4 or ELOVL3 or ELOVL7 or ELOVL6 or ELOVL2
   Evidence: PMID 10970790, 10970790

34. MAR02541, EC 1.1.1.330
   3-oxo-docosa-13,16,19-all-cis-trienoyl-CoA + H+ + NADPH -> 3(S)-hydroxy-docosa-13,16,19-all-cis-trienoyl-CoA + NADP+  (cytosol)
   Genes: HSD17B12
   Evidence: PMID 10970790, 10970790

35. MAR02542, EC 4.2.1.134
   3(S)-hydroxy-docosa-13,16,19-all-cis-trienoyl-CoA -> H2O + trans,cis,cis,cis-2,13,16,19-docosatetraenoyl-CoA  (cytosol)
   Genes: HACD3 or HIGD2A or HACD1 or HACD4 or HACD2
   Evidence: PMID 10970790, 10970790

36. MAR02543, EC 1.3.1.93
   H+ + NADPH + trans,cis,cis,cis-2,13,16,19-docosatetraenoyl-CoA -> 13,16,19-docosatrienoyl-CoA + NADP+  (cytosol)
   Genes: TECR or TECRL
   Evidence: PMID 10970790, 10970790

37. MAR02544, EC 1.13.11.34
   EPA + O2 -> 5(S)-HpEPE  (cytosol)
   Genes: ALOX5
   Evidence: PMID 10617998

38. MAR02545
   5(S)-HEPE + H2O <-> 5(S)-HpEPE + 2 H+  (cytosol)
   Evidence: PMID 6330066

39. MAR02549
   5(S)-HpEPE <-> H2O + leukotriene A5  (cytosol)
   Evidence: PMID 8847485

40. MAR02550
   H2O + leukotriene A5 -> 5,12-dihydroxy-(6E)-LTB5  (cytosol)
   Evidence: PMID 8847485

41. MAR02551, EC 3.3.2.6
   H2O + leukotriene A5 <-> leukotriene B5  (cytosol)
   Genes: LTA4H
   Evidence: PMID 6330066, 6096400

42. MAR02553, EC 1.14.13.30
   H+ + leukotriene B5 + NADPH + O2 -> 20-hydroxy-LTB5 + H2O + NADP+  (cytosol)
   Genes: CYP4F11 or CYP4F22 or CYP4F2 or CYP4F8 or CYP4F3
   Evidence: PMID 8847485

43. MAR02552, EC 4.4.1.20
   GSH + leukotriene A5 <-> leukotriene C5  (cytosol)
   Genes: LTC4S
   Evidence: PMID 6096400, 6330066

44. MAR02556, EC 2.3.2.2
   H2O + leukotriene C5 <-> glutamate + leukotriene D5  (cytosol)
   Genes: GGT5 or GGT1 or GGTLC2 or GGT7 or GGT2P or GGT6 or GGTLC3
   Evidence: PMID 6096400, 6330066

45. MAR02546, EC 1.1.1.184
   5(S)-HEPE + NADP+ <-> 5-oxo-EPE + H+ + NADPH  (cytosol)
   Genes: DHRS4 or CBR1 or CBR3
   Evidence: PMID 8847485

46. MAR02548, EC 1.1.1.184
   5(S)-HEPE + NADP+ <-> 5-oxo-EPE + H+ + NADPH  (peroxisome)
   Genes: DHRS4 or CBR1 or CBR3
   Evidence: PMID 8847485

47. MAR02555, EC 1.14.13.30
   H+ + leukotriene B5 + NADPH + O2 -> 20-hydroxy-LTB5 + H2O + NADP+  (endoplasmic reticulum)
   Genes: CYP4F11 or CYP4F22 or CYP4F2 or CYP4F8 or CYP4F3
   Evidence: PMID 8847485

48. MAR02557, EC 1.14.99.1
   EPA + O2 -> 15(R)-HpEPE  (cytosol)
   Genes: PTGS2 or PTGS1
   Evidence: PMID 11034610

49. MAR02558
   15(R)-HpEPE -> 15(S)-HpEPE  (cytosol) Closed in the default model.

50. MAR02560
   15(R)-HEPE + H2O <-> 15(R)-HpEPE + 2 H+  (cytosol)

51. MAR02559
   15(S)-HEPE + H2O -> 15(S)-HpEPE + 2 H+  (cytosol)
   Evidence: PMID 11034610 Closed in the default model.

52. MAR02561, EC 1.13.11.34
   15(R)-HEPE + O2 -> 5(S),6(S)-epoxy-15(R)-HEPE + H2O  (cytosol)
   Genes: ALOX5

53. MAR02562, EC 3.3.2.9, 3.3.2.10
   5(S),6(S)-epoxy-15(R)-HEPE + H2O -> 15-epi-lipoxin B5  (cytosol)
   Genes: EPHX2 or EPHX1
   Evidence: PMID 11034610

54. MAR02563, EC 3.3.2.9, 3.3.2.10
   5(S),6(S)-epoxy-15(R)-HEPE + H2O -> 15-epi-lipoxin A5  (cytosol)
   Genes: EPHX2 or EPHX1
   Evidence: PMID 11034610

55. MAR02565, EC 1.13.11.34
   EPA + O2 -> 5(S)-HpEPE  (nucleus)
   Genes: ALOX5
   Evidence: PMID 10617998

56. MAR02566, EC 1.14.99.1
   EPA + O2 -> 15(R)-HpEPE  (nucleus)
   Genes: PTGS2 or PTGS1
   Evidence: PMID 11034610

57. MAR02567
   15(R)-HEPE + H2O <-> 15(R)-HpEPE + 2 H+  (nucleus)

58. MAR02568, EC 1.13.11.34
   15(R)-HEPE + O2 -> 5(S),6(S)-epoxy-15(R)-HEPE + H2O  (nucleus)
   Genes: ALOX5
   Evidence: PMID 11034610

59. MAR02570, EC 1.14.99.1
   EPA + O2 -> 15(R)-HpEPE  (endoplasmic reticulum)
   Genes: PTGS2 or PTGS1
   Evidence: PMID 11034610

60. MAR02571
   15(R)-HEPE + H2O <-> 15(R)-HpEPE + 2 H+  (endoplasmic reticulum)

61. MAR02572, EC 1.13.11.34
   15(R)-HEPE + O2 -> 5(S),6(S)-epoxy-15(R)-HEPE + H2O  (endoplasmic reticulum)
   Genes: ALOX5
   Evidence: PMID 11034610

62. MAR02573, EC 3.3.2.9, 3.3.2.10
   5(S),6(S)-epoxy-15(R)-HEPE + H2O -> 15-epi-lipoxin A5  (endoplasmic reticulum)
   Genes: EPHX2 or EPHX1
   Evidence: PMID 11034610

63. MAR02574, EC 3.3.2.9, 3.3.2.10
   5(S),6(S)-epoxy-15(R)-HEPE + H2O -> 15-epi-lipoxin B5  (endoplasmic reticulum)
   Genes: EPHX2 or EPHX1
   Evidence: PMID 11034610

64. MAR02576, EC 1.14.99.1
   EPA + O2 -> 15(R)-HpEPE  (peroxisome)
   Genes: PTGS2 or PTGS1
   Evidence: PMID 11034610

65. MAR02577
   15(R)-HEPE + H2O <-> 15(R)-HpEPE + 2 H+  (peroxisome)

66. MAR02578, EC 1.13.11.34
   15(R)-HEPE + O2 -> 5(S),6(S)-epoxy-15(R)-HEPE + H2O  (peroxisome)
   Genes: ALOX5

67. MAR02579, EC 3.3.2.9, 3.3.2.10
   5(S),6(S)-epoxy-15(R)-HEPE + H2O -> 15-epi-lipoxin A5  (peroxisome)
   Genes: EPHX2 or EPHX1
   Evidence: PMID 11034610

68. MAR02580, EC 3.3.2.9, 3.3.2.10
   5(S),6(S)-epoxy-15(R)-HEPE + H2O -> 15-epi-lipoxin B5  (peroxisome)
   Genes: EPHX2 or EPHX1
   Evidence: PMID 11034610

69. MAR02581, EC 1.14.99.1
   EPA + H+ + NADPH + 2 O2 -> H2O + NADP+ + PGH3  (cytosol)
   Genes: PTGS2 or PTGS1 or TBCB Closed in the default model.

70. MAR02583, EC 5.3.99.3
   PGH3 -> prostaglandin E3  (cytosol)
   Genes: PTGES3 or PTGES2 or PTGES
   Evidence: PMID 12234478 Closed in the default model.

71. MAR02582, EC 1.14.99.1
   EPA + H+ + NADPH + 2 O2 -> H2O + NADP+ + PGH3  (nucleus)
   Genes: PTGS2 or PTGS1 or TBCB Closed in the default model.

72. MAR02584, EC 5.3.99.3
   PGH3 -> prostaglandin E3  (nucleus)
   Genes: PTGES3 or PTGES2 or PTGES
   Evidence: PMID 12234478 Closed in the default model.

73. MAR02586, EC 1.13.11.34
   (18R)-HEPE + O2 -> 5,6-epoxy,(18R)-HEPE + H2O  (cytosol)
   Genes: ALOX5

74. MAR02587
   5,12,18R-TriHEPE <-> 5,6-epoxy,(18R)-HEPE + H2O  (cytosol)
   Evidence: PMID 11034610

75. MAR02588, EC 1.13.11.34
   (18R)-hydroxy-(5Z,8Z,11Z,14Z,16E)-eicosapentaenoic acid + O2 <-> 5,6-epoxy,(18R)-HEPE + H2O  (cytosol)
   Genes: ALOX5
   Evidence: PMID 11034610

Subsystem: Omega-3 fatty acid metabolism